AAA027D23_SEED_model (celawson87/reverseEcology): Lysine biosynthesis
Organism: an organism or community that the file does not name
8 reactions and 7 genes.
The model file names no subsystems; reactions are grouped by the subsystem or pathway that their identifiers have in BiGG, VMH, KEGG or MetaCyc, so a group may be only a fragment of its pathway.

1. N-Succinyl-LL-2,6-diaminoheptanedioate amidohydrolase (rxn01973_c0), EC 3.5.1.18
   N-Succinyl-L-2,6-diaminopimelate + H2O <-> LL-2,6-Diaminopimelate + Succinate  (cytosol_0)
   Genes: AAA027D23_CDS_507

2. LL-2,6-Diaminoheptanedioate 2-epimerase (rxn01974_c0), EC 5.1.1.7
   LL-2,6-Diaminopimelate <-> meso-2,6-Diaminopimelate  (cytosol_0)
   Genes: AAA027D23_CDS_69

3. UDP-N-acetylmuramoyl-L-alanyl-D-glutamate:meso-2,6- (rxn02011_c0), EC 6.3.2.13
   ATP + UDP-N-acetylmuramoyl-L-alanyl-D-glutamate + meso-2,6-Diaminopimelate -> H+ + Phosphate + UDP-N-acetylmuramoyl-L-alanyl-D-gamma-glutamyl-meso-2-6-diaminopimelate + ADP  (cytosol_0)
   Genes: AAA027D23_CDS_817

4. UDP-N-acetylmuramoyl-L-alanyl-D-glutamyl-meso-2,6- (rxn03164_c0), EC 6.3.2.10
   ATP + UDP-N-acetylmuramoyl-L-alanyl-D-gamma-glutamyl-meso-2-6-diaminopimelate + Ala-Ala -> H+ + Phosphate + ADP + UDP-N-acetylmuramoyl-L-alanyl-D-glutamyl-6-carboxy-L-lysyl-D-alanyl- D-alanine  (cytosol_0)
   Genes: AAA027D23_CDS_816

5. meso-2,6-Diaminoheptanedioate carboxy-lyase (rxn00313_c0), EC 4.1.1.20
   H+ + meso-2,6-Diaminopimelate -> CO2 + L-Lysine  (cytosol_0)
   Genes: AAA027D23_CDS_338

6. N-Succinyl-L-2,6-diaminoheptanedioate:2-ocoglytarate (rxn03087_c0), EC 2.6.1.17
   N-Succinyl-L-2,6-diaminopimelate + 2-Oxoglutarate <-> L-Glutamate + N-Succinyl-L-2-amino-6-oxopimelate  (cytosol_0)
   Genes: AAA027D23_CDS_504

7. Succinyl-CoA:2,3,4,5-tetrahydropyridine-2,6-dicarboxylate (rxn03031_c0), EC 2.3.1.117
   CoA + N-Succinyl-L-2-amino-6-oxopimelate -> Succinyl-CoA + H2O + tetrahydrodipicolinate  (cytosol_0)
   Genes: AAA027D23_CDS_506

8. rxn03012 (rxn03012_c0), EC 3.5.99.-
   L-2-Amino-6-oxopimelate -> H+ + H2O + tetrahydrodipicolinate  (cytosol_0)
   Genes: unknown gene